One subsystem of Path2Models BMID000000140443, a genome-scale metabolic model of Streptococcus pneumoniae serotype 4 (strain ATCC BAA-334 / TIGR4): 32 reactions and 48 genes.
The model assigns no subsystems; reactions are grouped by the KEGG pathway of their KEGG reaction, so a group may be only a fragment of its pathway. Arrows are two-way because the pipeline did not curate directions.

1. alpha-D-Glucose 1-phosphate 1,6-phosphomutase, EC 5.4.2.10, 5.4.2.2, 5.4.2.5, 5.4.2.6, 5.4.2.8
   alpha-D-glucose 6-phosphate(2-) <-> alpha-D-glucose 1-phosphate(2-)  (intracellular)
   Genes: SP_1498 or MetaCyc_GHGN_1504_MONOMER
   KEGG R00959

2. UTP:alpha-D-glucose-1-phosphate uridylyltransferase, EC 2.7.7.9
   H(+) + diphosphate(3-) + UDP-D-glucose(2-) <-> H(+) + UTP (3-) + alpha-D-glucose 1-phosphate(2-)  (intracellular)
   Genes: SP_2092 or MetaCyc_GHGN_2153_MONOMER
   KEGG R00289

3. UDP-glucose:alpha-D-galactose-1-phosphate uridylyltransferase, EC 2.7.7.12
   alpha-D-galactose 1-phosphate(2-) + UDP-D-glucose(2-) <-> alpha-D-glucose 1-phosphate(2-) + UDP-alpha-D-galactose  (intracellular)
   Genes: SP_1829 or SP_1852 or MetaCyc_GHGN_1837_MONOMER or MetaCyc_GHGN_1860_MONOMER
   KEGG R00955

4. UDP-glucose 4-epimerase, EC 5.1.3.2
   UDP-D-glucose(2-) <-> UDP-alpha-D-galactose  (intracellular)
   Genes: SP_1607 or SP_1828 or SP_1867 or MetaCyc_GHGN_1614_MONOMER or MetaCyc_GHGN_1836_MONOMER
   KEGG R00291

5. UTP:alpha-D-galactose-1-phosphate uridylyltransferase, EC 2.7.7.10
   H(+) + diphosphate(3-) + UDP-alpha-D-galactose <-> H(+) + UTP (3-) + alpha-D-galactose 1-phosphate(2-)  (intracellular)
   Genes: SP_1829 or SP_1852
   KEGG R00502

6. ATP:D-galactose 1-phosphotransferase, EC 2.7.1.6
   H(+) + alpha-D-galactose 1-phosphate(2-) + ADP <-> ATP + D-galactopyranose  (intracellular)
   Genes: SP_1853
   KEGG R01092

7. R03634, EC 3.2.1.22
   raffinose + D-galactopyranose <-> stachyose + H2O  (intracellular)
   Genes: SP_1898
   KEGG R03634, R06152

8. Stachyose fructohydrolase, EC 3.2.1.26
   stachyose + H2O <-> beta-D-fructofuranose + manninotriose  (intracellular)
   Genes: SP_1724 or SP_1795
   KEGG R03635, R06101

9. R05549, EC 3.2.1.22
   melibiose + D-galactopyranose <-> manninotriose + H2O  (intracellular)
   Genes: SP_1898
   KEGG R05549, R06096

10. Raffinose fructohydrolase, EC 3.2.1.26
   H2O + raffinose <-> melibiose + beta-D-fructofuranose  (intracellular)
   Genes: SP_1724 or SP_1795
   KEGG R02410, R06100

11. melibiose galactohydrolase, EC 3.2.1.20, 3.2.1.22
   melibiose + H2O <-> D-glucopyranose + D-galactopyranose  (intracellular)
   Genes: SP_1898
   KEGG R01101, R06091

12. Raffinose galactohydrolase, EC 3.2.1.22
   H2O + raffinose <-> sucrose + D-galactopyranose  (intracellular)
   Genes: SP_1898
   KEGG R01103, R06070

13. Galactosylglycerol galactohydrolase, EC 3.2.1.22
   H2O + 3-beta-D-galactosyl-sn-glycerol <-> alditol + D-galactopyranose  (intracellular)
   Genes: SP_1898
   KEGG R01104

14. Epimelibiose galactohydrolase, EC 3.2.1.22
   H2O + Epimelibiose <-> D-mannopyranose + D-galactopyranose  (intracellular)
   Genes: SP_1898
   KEGG R01329, R06142

15. Melibiitol galactohydrolase, EC 3.2.1.22
   H2O + 1-O-β-D-glucopyranosyl-D-mannitol <-> D-glucitol + D-galactopyranose  (intracellular)
   Genes: SP_1898
   KEGG R02926

16. 3-O-alpha-D-Galactosyl-1D-myo-inositol galactohydrolase, EC 3.2.1.22
   H2O + alpha-D-galactosyl-(1->3)-1D-myo-inositol <-> myo-inositol + D-galactopyranose  (intracellular)
   Genes: SP_1898
   KEGG R01194, R06093

17. Lactose galactohydrolase, EC 3.2.1.108, 3.2.1.23
   H2O + lactose <-> D-galactopyranose + alpha-D-glucose  (intracellular)
   Genes: SP_0648
   KEGG R01678, R06098

18. ATP:alpha-D-glucose 6-phosphotransferase, EC 2.7.1.1, 2.7.1.2
   H(+) + alpha-D-glucose 6-phosphate(2-) + ADP <-> ATP + alpha-D-glucose  (intracellular)
   Genes: SP_0668
   KEGG R01786

19. alpha-D-Glucose 6-phosphate phosphohydrolase, EC 3.1.3.9
   H2O + alpha-D-glucose 6-phosphate(2-) <-> phosphate + alpha-D-glucose  (intracellular)
   Genes: SP_0668
   KEGG R01788

20. Galactan galactohydrolase, EC 3.2.1.23
   H2O + galactan <-> galactan + D-galactopyranose  (intracellular)
   Genes: SP_0060 or SP_0648
   KEGG R01105, R06202

21. UTP:D-Tagatose 6-phosphate 1-phosphotransferase, EC 2.7.1.11
   2 H(+) + D-tagatose 1,6-bisphosphate + UDP <-> UTP (3-) + D-tagatofuranose 6-phosphate(2-)  (intracellular)
   Genes: SP_0896 or SP_1191
   KEGG R03238

22. ATP:D-tagatose-6-phosphate 1-phosphotransferase, EC 2.7.1.11, 2.7.1.144, 2.7.1.145, 2.7.1.56
   H(+) + D-tagatose 1,6-bisphosphate + ADP <-> ATP + D-tagatofuranose 6-phosphate(2-)  (intracellular)
   Genes: SP_1191 or SP_0896 or MetaCyc_GHGN_1196_MONOMER
   KEGG R03236

23. CTP:D-Tagatose 6-phosphate 1-phosphotransferase, EC 2.7.1.11
   2 H(+) + D-tagatose 1,6-bisphosphate + CDP <-> CTP(3-) + D-tagatofuranose 6-phosphate(2-)  (intracellular)
   Genes: SP_0896 or SP_1191
   KEGG R03237

24. ITP:D-Tagatose 6-phosphate 1-phosphotransferase, EC 2.7.1.11
   2 H(+) + D-tagatose 1,6-bisphosphate + IDP <-> ITP(3-) + D-tagatofuranose 6-phosphate(2-)  (intracellular)
   Genes: SP_0896 or SP_1191
   KEGG R03239

25. D-Galactose 6-phosphate ketol-isomerase, EC 5.3.1.26
   D-tagatofuranose 6-phosphate(2-) <-> D-galactose 6-phosphate  (intracellular)
   Genes: SP_1192 or SP_1193 or MetaCyc_GHGN_1197_MONOMER or MetaCyc_GHGN_1198_MONOMER
   KEGG R03240

26. Lactose 6-phosphate 6-phosphogalactohydrolase, EC 3.2.1.85
   H2O + lactose 6-phosphate <-> beta-D-glucose + D-galactose 6-phosphate  (intracellular)
   Genes: SP_0477 or SP_1184 or MetaCyc_GHGN_483_MONOMER or MetaCyc_GHGN_1189_MONOMER
   KEGG R03256, R06110

27. Protein-N(pai)-phosphohistidine:sugar N(pai)-phosphotransferase, EC 2.7.1.69
   2 H(+) + galactitol 1-phosphate + Protein histidine <-> galactitol + Protein N(pi)-phospho-L-histidine  (intracellular)
   Genes: SP_0645 or SP_0646 or SP_0647 or SP_1197 or SP_1198
   KEGG R05570

28. Protein-N(pai)-phosphohistidine:sugar N(pai)-phosphotransferase, EC 2.7.1.69
   2 H(+) + lactose 6-phosphate + Protein histidine <-> lactose + Protein N(pi)-phospho-L-histidine  (intracellular)
   Genes: SP_0474 or SP_0476 or SP_0478 or SP_1185 or SP_1186
   KEGG R04393, R06237

29. Protein-N(pai)-phosphohistidine:N-Acetyl-D-galactosamine N(pai)-phosphotransferase, EC 2.7.1.69
   2 H(+) + Protein histidine + N-acetyl-D-galactosamine 6-phosphate <-> N-acetyl-D-galactosamine + Protein N(pi)-phospho-L-histidine  (intracellular)
   Genes: SP_0321 or SP_0323 or SP_0324 or SP_0325
   KEGG R08366

30. Protein-N(pai)-phosphohistidine:D-Galactosamine N(pai)-phosphotransferase, EC 2.7.1.69
   2 H(+) + D-galactosamine 6-phosphate + Protein histidine <-> Protein N(pi)-phospho-L-histidine + D-Chondrosamine  (intracellular)
   Genes: SP_0321
   KEGG R08367

31. D-tagatose 1,6-bisphosphate D-glyceraldehyde-3-phosphate-lyase (glycerone-phosphate-forming), EC 4.1.2.40
   D-tagatose 1,6-bisphosphate <-> D-glyceraldehyde 3-phosphate + glycerone phosphate  (intracellular)
   Genes: SP_1190 or MetaCyc_GHGN_1195_MONOMER
   KEGG R01069

32. N-acetyl-D-galactosamine 6-phosphate amidohydrolase, EC 3.5.1.25
   H2O + N-acetyl-D-galactosamine 6-phosphate <-> acetate + D-galactosamine 6-phosphate  (intracellular)
   Genes: MetaCyc_GHGN_2101_MONOMER
   KEGG R05168

Genes: SP_1498, MetaCyc_GHGN_1504_MONOMER, SP_0668, SP_2092, MetaCyc_GHGN_2153_MONOMER, SP_0645, SP_0646, SP_0647, SP_1197, SP_1198, SP_1898, SP_1191, SP_0896, MetaCyc_GHGN_1196_MONOMER, SP_1190, MetaCyc_GHGN_1195_MONOMER, SP_0477, SP_1184, MetaCyc_GHGN_483_MONOMER, MetaCyc_GHGN_1189_MONOMER, SP_1724, SP_1795, SP_0474, SP_0476, SP_0478, SP_1185, SP_1186, SP_0648, SP_1607, SP_1828, SP_1867, MetaCyc_GHGN_1614_MONOMER, MetaCyc_GHGN_1836_MONOMER, SP_1829, SP_1852, MetaCyc_GHGN_1837_MONOMER, MetaCyc_GHGN_1860_MONOMER, SP_1853, SP_0060, SP_1192, SP_1193, MetaCyc_GHGN_1197_MONOMER, MetaCyc_GHGN_1198_MONOMER, SP_0321, SP_0323, SP_0324, SP_0325, MetaCyc_GHGN_2101_MONOMER

Subsystem: Galactose metabolism